One subsystem of 1403338.3 (emmamglass/Bacterial_Pathogens_GENRE_Database), a genome-scale metabolic model of Porphyromonas gingivalis A7A1-28: 15 reactions and 16 genes.
The model file names no subsystems; reactions are grouped by the subsystem or pathway that their identifiers have in BiGG, VMH, KEGG or MetaCyc, so a group may be only a fragment of its pathway.
Gene identifiers with a prefix, such as pgn:PGN_2031, appear to be sequence matches in KEGG and can belong to other species.

- L-Serine ⇌ Dehydroalanine + H2O in the cytosol. L-Serine hydro-lyase (deaminating) (EC 4.3.1.17), encoded by pgn:PGN_2031.
- H2O + 5-Methylthioadenosine ⇌ 5-Methylthio-D-ribose + Adenine in the cytosol. 5'-methylthioadenosine nucleosidase (EC 3.2.2.16, 3.2.2.9), encoded by pgi:PG_0497.
- H2O + S-Adenosyl-homocysteine ⇌ S-Ribosylhomocysteine + Adenine in the cytosol. S-Adenosyl-L-homocysteine homocysteinylribohydrolase (EC 3.2.2.9), encoded by pgi:PG_0497.
- S-Ribosylhomocysteine → N-(3-Oxododecanoyl)homoserine lactone + Homocysteine in the cytosol. S-(5-deoxy-D-ribos-5-yl)-L-homocysteine homocysteine-lyase[(4S)-4,5-dihydroxypentan-2,3-dione-forming] (EC 4.4.1.21), encoded by pgt:PGTDC60_1614.
- Homocysteine + 5-Methyltetrahydrofolate ⇌ L-Methionine + Tetrahydrofolate in the cytosol. 5-Methyltetrahydrofolate:L-homocysteine S-methyltransferase (EC 2.1.1.13), encoded by buy:D8S85_03065 or daa:AKL17_2636.
- 4-methylthio 2-oxobutyrate + L-Glutamate ⇌ 2-Oxoglutarate + L-Methionine in the cytosol. 2-keto-4-methylthiobutyrate transamination (EC 2.6.1.5, 2.6.1.57), encoded by mdv:C5Q96_00430.
- L-Cysteate + 2-Oxoglutarate ⇌ 3-Sulfopyruvate + L-Glutamate in the cytosol. L-Cysteate:2-oxoglutarate aminotransferase (EC 2.6.1.1), encoded by metz:METMT2_0222.
- 3-Sulfinoalanine + 2-Oxoglutarate ⇌ 3-Sulfinopyruvate + L-Glutamate in the cytosol. 3-Sulfino-L-Alanine:2-Oxoglutarate Aminotransferase (EC 2.6.1.1), encoded by metz:METMT2_0222.
- Mercaptopyruvate + L-Glutamate ⇌ 2-Oxoglutarate + L-Cysteine in the cytosol. CGT (EC 2.6.1.1, 2.6.1.3), encoded by metz:METMT2_0222.
- H2O + L-Cysteine → NH3 + Pyruvate + H+ + H2S in the cytosol. L-Cysteine Hydrogen-Sulfide-Lyase (Deaminating; Pyruvate-Forming) (EC 4.1.99.1, 4.4.1.1, 4.4.1.28), encoded by mig:Metig_0767.
- H2S + O-Acetyl-L-serine → Acetate + L-Cysteine in the cytosol. Cysteine Synthase (EC 2.5.1.47, 2.5.1.65), encoded by pfla:Pflav_073950.
- NAD + (2R)-3-Sulfolactate ⇌ NADH + H+ + 3-Sulfopyruvate in the cytosol. (R)-2-hydroxyacid:NAD+ oxidoreductase (EC 1.1.1.272, 1.1.1.337), encoded by pgn:PGN_1880.
- H2O + L-Methionine → 2-Oxobutyrate + MTTL + NH3 in the cytosol. L-Methionine methanethiol-lyase (deaminating) (EC 4.4.1.11), encoded by cbi:CLJ_B0032 or pgt:PGTDC60_1459.
- H2O + ATP + L-Methionine → Phosphate + PPi + S-Adenosyl-L-methionine + H+ in the cytosol. Methionine Adenosyltransferase (EC 2.5.1.6), encoded by pgt:PGTDC60_0165.
- DNA cytosine + S-Adenosyl-L-methionine ⇌ DNA 5-methylcytosine + S-Adenosyl-homocysteine + H+ in the cytosol. DNA (cytosine-5-)-methyltransferase (EC 2.1.1.37), encoded by chm:B842_05150 or mbh:MMB_0688 or ank:AnaeK_3948.

Genes: pfla:Pflav_073950, chm:B842_05150, mbh:MMB_0688, ank:AnaeK_3948, buy:D8S85_03065, daa:AKL17_2636, mdv:C5Q96_00430, mig:Metig_0767, pgn:PGN_2031, metz:METMT2_0222, pgi:PG_0497, cbi:CLJ_B0032, pgt:PGTDC60_1459, pgt:PGTDC60_1614, pgt:PGTDC60_0165, pgn:PGN_1880

Subsystem: Cysteine and methionine metabolism